Growth in Saccharomyces cerevisiae S288C
Subsystem of GECKO model of The Consensus Genome-Scale Metabolic Model of Yeast (SchubertP/DeleteriousGenes), a genome-scale metabolic model of Saccharomyces cerevisiae S288C. It holds 9 reactions.

1. non-growth associated maintenance reaction, EC 3.6.1.15, 3.6.1.3, 3.6.1.5
   ATP + H2O → ADP + H+ + phosphate  (cytoplasm)

2. carbohydrate pseudoreaction
   0.73914 (1->3)-beta-D-glucan [cell envelope] + 0.24696 (1->6)-beta-D-glucan [cell envelope] + 0.02361 chitin [cytoplasm] + 0.35689 Glycogen [cytoplasm] + 0.70204 Mannan [cytoplasm] + 0.13655 trehalose [cytoplasm] → carbohydrate [cytoplasm]

3. biomass pseudoreaction
   55.3 ATP [cytoplasm] + 55.3 H2O [cytoplasm] + lipid [cytoplasm] + 3 NADPH [cytoplasm] + 0.8 protein [cytoplasm] + carbohydrate [cytoplasm] + RNA [cytoplasm] + DNA [cytoplasm] + cofactor [cytoplasm] + ion [cytoplasm] + 0.1 protein N-glycosylated protein mass fraction [cell envelope] + 0.1 GPI anchored protein (1 short and 1 long chain FAs) - protein mass fraction [endoplasmic reticulum] → 55.3 ADP [cytoplasm] + Biomass: total [cytoplasm] + 52.3 H+ [cytoplasm] + 3 NADP(+) [cytoplasm] + 55.3 phosphate [cytoplasm]

4. cofactor pseudoreaction
   0.00019 coenzyme A [cytoplasm] + 0.0001 FAD [cytoplasm] + 1e-06 glutathione [cytoplasm] + 0.0173732 H+ [cytoplasm] + 0.00265 NAD [cytoplasm] + 0.00015 NADH [cytoplasm] + 0.00057 NADP(+) [cytoplasm] + 0.0027 NADPH [cytoplasm] + 0.00099 riboflavin [cytoplasm] + 0.0001 TDP [cytoplasm] + 6.34e-05 THF [cytoplasm] + 0.0001 heme a [cytoplasm] + 0.001 biotin [cytoplasm] + 0.001 [2Fe-2S] iron-sulfur cluster [cytoplasm] + 0.0001 L-Threonylcarbamoyladenylate [cytoplasm] + 0.001 deoxyhypusine [cytoplasm] + 0.001 pyridoxal 5'-phosphate [cytoplasm] + 0.001 NADPH [mitochondrion] → cofactor [cytoplasm]

5. DNA pseudoreaction
   0.0036 dATP + 0.0024 dCTP + 0.0024 dGTP + 0.0036 dTTP → DNA + 0.012 diphosphate  (cytoplasm)

6. ion pseudoreaction
   0.0224361 H+ + 3.04e-05 iron(2+) + 0.00363 potassium + 0.00397 sodium + 0.02 sulphate + 0.00129 chloride + 0.00273 Mn(2+) + 0.000748 Zn(2+) + 0.000217 Ca(2+) + 0.00124254 Mg(2+) + 0.000659 Cu2(+) + 0.0001 3',5'-cyclic AMP → ion  (cytoplasm)

7. lipid pseudoreaction - merge
   lipid backbone + lipid chain → lipid  (cytoplasm)
   Evidence: PMID 18687109

8. protein pseudoreaction
   0.347737 Ala-tRNA(Ala) + 0.194296 Arg-tRNA(Arg) + 0.191468 Asn-tRNA(Asn) + 0.24036 Asp-tRNA(Asp) + 0.0375595 Cys-tRNA(Cys) + 0.14116 Gln-tRNA(Gln) + 0.296487 Glu-tRNA(Glu) + 0.283749 Gly-tRNA(Gly) + 0.0835671 His-tRNA(His) + 0.26549 Ile-tRNA(Ile) + 0.362523 Leu-tRNA(Leu) + 0.3294 Lys-tRNA(Lys) + 0.0814975 Met-tRNA(Met) + 0.166796 Phe-tRNA(Phe) + 0.179821 Pro-tRNA(Pro) + 0.277726 Ser-tRNA(Ser) + 0.235173 Thr-tRNA(Thr) + 0.0385698 Trp-tRNA(Trp) + 0.123026 Tyr-tRNA(Tyr) + 0.314605 Val-tRNA(Val) → 4.17786 H+ + 0.347737 tRNA(Ala) + 0.194296 tRNA(Arg) + 0.191468 tRNA(Asn) + 0.24036 tRNA(Asp) + 0.0375595 tRNA(Cys) + 0.14116 tRNA(Gln) + 0.296487 tRNA(Glu) + 0.283749 tRNA(Gly) + 0.0835671 tRNA(His) + 0.26549 tRNA(Ile) + 0.362523 tRNA(Leu) + 0.3294 tRNA(Lys) + 0.0814975 tRNA(Met) + 0.166796 tRNA(Phe) + 0.179821 tRNA(Pro) + 0.277726 tRNA(Ser) + 0.235173 tRNA(Thr) + 0.0385698 tRNA(Trp) + 0.123026 tRNA(Tyr) + 0.314605 tRNA(Val) + protein  (cytoplasm)

9. RNA pseudoreaction
   0.0445348 ATP + 0.0432762 CTP + 0.0445348 GTP + 0.0579921 UTP → RNA + 0.190338 diphosphate  (cytoplasm)